One subsystem of Rectum.out.p_ctg.gfa.seq.fa.len.circular.fa.047 (ParkinsonLab/ChickenGIT_modeling), a genome-scale metabolic model of an organism or community that the file does not name: 6 reactions and 1 gene.

reaction | equation | compartment | EC | gene rule | PMID
Dodecanoyl-[acyl-carrier-protein] hydrolase | H2O + Dodecanoyl-ACP => H+ + ACP + ddca | cytosol | 3.1.2.21 | Rectum_out_p_ctg_gfa_seq_fa_len_circular_1022842_1020620 | -
fatty-acyl-ACP hydrolase | H2O + Decanoyl-ACP => H+ + ACP + Decanoate | cytosol | 3.1.2.14 | - | -
fatty-acyl-ACP hydrolase | H2O + Myristoyl-ACP => H+ + ACP + Myristic acid | cytosol | 3.1.2.14 | - | -
fatty-acyl-ACP hydrolase | H2O + Octanoyl-ACP => H+ + ACP + octanoate | cytosol | 3.1.2.14 | - | -
fatty-acyl-ACP hydrolase | H2O + Octadecanoyl-ACP => H+ + ACP + ocdca | cytosol | 3.1.2.14 | - | -
RXN-9548 | H2O + Stearoyl-[acyl-carrier protein] => H+ + ACP + ocdca | cytosol | 3.1.2.14 | - | -

Subsystem: mycobacterial sulfolipid biosynthesis